blankName (bioengtaltech/eciYali5-GEM): Exchange and demand reactions
Organism: Yarrowia lipolytica CLIB122
6 reactions.

Boundary reactions, extracellular, leaves the system: D-mannitol; erythritol; isocitrate.

Boundary reactions, lipid particle, leaves the system: triglyceride; beta-carotene.

Boundary reactions, cytoplasm, enters the system: prot_pool.